# Homologous recombination - Borreliella burgdorferi N40
KEGG pathway bbn03440
Organism: Borreliella burgdorferi N40 (Prokaryotes > Bacteria > Spirochaetota > Borreliella)
Projected from a reference pathway through KEGG orthologs, so not all of it need apply to this organism.
Class: Genetic Information Processing > Replication and repair

Genes:
recJ (BbuN40_0254): single-stranded-DNA-specific exonuclease RecJ [K07462; EC 3.1.-.-]
BbuN40_0114: single-stranded DNA-binding protein (SSB) (Helix-destabilizingprotein) [K03111]
recA (BbuN40_0131): protein RecA [K03553]
polA (BbuN40_0548): DNA polymerase I superfamily [K02335; EC 2.7.7.7]
ruvA (BbuN40_0023): holliday junction DNA helicase RuvA [K03550]
ruvB (BbuN40_0022): holliday junction DNA helicase RuvB [K03551; EC 5.6.2.4]
recG (BbuN40_0581): ATP-dependent DNA helicase RecG [K03655; EC 5.6.2.4]
recB (BbuN40_0633): exodeoxyribonuclease V, beta subunit [K03582; EC 3.1.11.5]
BbuN40_0634: exodeoxyribonuclease V, gamma chain [K03583; EC 3.1.11.5]
recD (BbuN40_0632): exodeoxyribonuclease V, alpha subunit [K03581; EC 3.1.11.5]
BbuN40_0579: DNA polymerase III subunit alpha [K02337; EC 2.7.7.7]
dnaN (BbuN40_0438): DNA polymerase III, beta subunit [K02338; EC 2.7.7.7]
BbuN40_0765: conserved hypothetical protein [K02343; EC 2.7.7.7]
BbuN40_0461: DNA polymerase III, subunits gamma and tau [K02343; EC 2.7.7.7]
BbuN40_0455: DNA polymerase III, delta subunit superfamily [K02340; EC 2.7.7.7]
priA (BbuN40_0014): primosomal protein N' [K04066; EC 5.6.2.4]
